Terpenoid backbone biosynthesis in Staphylococcus aureus subsp aureus WBG10049
Subsystem of AGORA2 Staphylococcus aureus subsp aureus WBG10049, a genome-scale metabolic model of Staphylococcus aureus subsp aureus WBG10049, version 2.01. It holds 7 reactions and 5 genes.

1. geranylgeranyltranstransferase, EC 2.5.1.81
   2-trans,6-trans,10-trans-geranylgeranyl diphosphate(3-) + Isopentenyl diphosphate -> all-trans-Pentaprenyl diphosphate + Diphosphate  (cytosol)
   Genes: SAXG_RS11080 or SAXG_RS11090
   MetaNetX MNXR71442

2. trans-pentaprenyltranstransferase, EC 2.5.1.90
   Isopentenyl diphosphate + all-trans-Pentaprenyl diphosphate -> all-trans-Hexaprenyl diphosphate + Diphosphate  (cytosol)
   Genes: SAXG_RS11080 or SAXG_RS11090
   MetaNetX MNXR74519

3. trans-hexaprenyltranstransferase, EC 2.5.1.30
   all-trans-Hexaprenyl diphosphate + Isopentenyl diphosphate -> all-trans-Heptaprenyl diphosphate + Diphosphate  (cytosol)
   Genes: SAXG_RS11080 and SAXG_RS11090
   MetaNetX MNXR69238

4. all-trans-Heptaprenyltransferase, EC 2.5.1.90
   all-trans-Heptaprenyl diphosphate + Isopentenyl diphosphate -> all-trans-Octaprenyl diphosphate + Diphosphate  (cytosol)
   MetaNetX MNXR74518

5. 2-C-methyl-D-erythritol 4-phosphate cytidylyltransferase, EC 2.7.7.60
   2-C-methyl-D-erythritol 4-phosphate + CTP + proton -> 4-(cytidine 5-diphospho)-2-C-methyl-D-erythritol + Diphosphate  (cytosol)
   Genes: SAXG_RS18240 or SAXG_RS18220
   MetaNetX MNXR69431

6. 4-(cytidine 5-diphospho)-2-C-methyl-D-erythritol kinase, EC 2.7.1.148
   4-(cytidine 5-diphospho)-2-C-methyl-D-erythritol + ATP -> 2-phospho-4-(cytidine 5-diphospho)-2-C-methyl-D-erythritol + ADP + proton  (cytosol)
   Genes: SAXG_RS06555
   MetaNetX MNXR1102

7. prenyl transferase, EC 2.5.1.30
   Farnesyl diphosphate + 4 Isopentenyl diphosphate -> all-trans-Heptaprenyl diphosphate + 4 Diphosphate  (cytosol)